A KEGG organism pathway
Organism: Campylobacter jejuni subsp. jejuni NCTC 11168-BN148 (Prokaryotes > Bacteria > Campylobacterota > Campylobacter)
Genes are placed on KEGG's reference pathway by orthology. The organism may not use every step.

[Reaction sequence 1]
1) IMP => Xanthosine 5'-phosphate. IMP + NAD+ + H2O <=> Xanthosine 5'-phosphate + NADH + H+ (R01130, EC 1.1.1.205). Catalysed by IMP dehydrogenase: guaB (BN148_1058c).
2) Xanthosine 5'-phosphate => GMP. ATP + Xanthosine 5'-phosphate + Ammonia <=> AMP + Diphosphate + GMP (R01230, EC 6.3.5.2). Catalysed by GMP synthase (glutamine-hydrolysing): guaA (BN148_1248). Alternatively: ATP + Xanthosine 5'-phosphate + L-Glutamine + H2O <=> AMP + Diphosphate + GMP + L-Glutamate (R01231, EC 6.3.5.2). Catalysed by GMP synthase (glutamine-hydrolysing): guaA.
3) GMP <=> GDP. ATP + GMP <=> ADP + GDP (R00332, EC 2.7.4.8). Catalysed by guanylate kinase: gmk (BN148_1177c).
4) GDP <=> GTP. ATP + GDP <=> ADP + GTP (R00330, EC 2.7.4.6). Catalysed by nucleoside-diphosphate kinase: ndk (BN148_0332c).

[Reaction sequence 2]
1) IMP => N6-(1,2-Dicarboxyethyl)-AMP. GTP + IMP + L-Aspartate <=> GDP + Orthophosphate + N6-(1,2-Dicarboxyethyl)-AMP (R01135, EC 6.3.4.4). Catalysed by adenylosuccinate synthase: purA (BN148_1498c).
2) N6-(1,2-Dicarboxyethyl)-AMP => AMP. N6-(1,2-Dicarboxyethyl)-AMP <=> Fumarate + AMP (R01083, EC 4.3.2.2). Catalysed by adenylosuccinate lyase: purB (BN148_0023).
3) AMP <=> ADP. ATP + AMP <=> 2 ADP (R00127, EC 2.7.4.3). Catalysed by adenylate kinase: adk (BN148_0639c).
4) ADP <=> ATP. ATP + NDP <=> ADP + Nucleoside triphosphate (R00331, EC 2.7.4.6). Catalysed by nucleoside-diphosphate kinase: ndk.

[Reaction sequence 3]
1) ADP => dADP. dADP + Thioredoxin disulfide + H2O <=> Thioredoxin + ADP (R02017, EC 1.17.4.1). Catalysed by ribonucleoside-diphosphate reductase alpha chain: nrdA (BN148_0024); ribonucleoside-diphosphate reductase beta chain: nrdF (BN148_0231c).
2) dADP <=> dATP. ATP + dADP <=> ADP + dATP (R01137, EC 2.7.4.6). Catalysed by nucleoside-diphosphate kinase: ndk.
3) New starting compound: GDP => dGDP. dGDP + Thioredoxin disulfide + H2O <=> GDP + Thioredoxin (R02019, EC 1.17.4.1). Catalysed by ribonucleoside-diphosphate reductase alpha chain: nrdA; ribonucleoside-diphosphate reductase beta chain: nrdF.
4) dGDP <=> dGTP. ATP + dGDP <=> ADP + dGTP (R01857, EC 2.7.4.6). Catalysed by nucleoside-diphosphate kinase: ndk.
5) New starting compound: CDP => dCDP. dCDP + Thioredoxin disulfide + H2O <=> Thioredoxin + CDP (R02024, EC 1.17.4.1). Catalysed by ribonucleoside-diphosphate reductase alpha chain: nrdA; ribonucleoside-diphosphate reductase beta chain: nrdF.
6) dCDP => dCTP. ATP + dCDP <=> ADP + dCTP (R02326, EC 2.7.4.6). Catalysed by nucleoside-diphosphate kinase: ndk.
7) New starting compound: UDP => dUDP. dUDP + Thioredoxin disulfide + H2O <=> Thioredoxin + UDP (R02018, EC 1.17.4.1). Catalysed by ribonucleoside-diphosphate reductase alpha chain: nrdA; ribonucleoside-diphosphate reductase beta chain: nrdF.
8) dUDP => dUTP. ATP + dUDP <=> ADP + dUTP (R02331, EC 2.7.4.6). Catalysed by nucleoside-diphosphate kinase: ndk.

[Reaction sequence 4 (genes listed for only part of it)]
1) 5-Phospho-alpha-D-ribose 1-diphosphate + L-Glutamine => 5-Phosphoribosylamine. 5-Phosphoribosylamine + Diphosphate + L-Glutamate <=> L-Glutamine + 5-Phospho-alpha-D-ribose 1-diphosphate + H2O (R01072, EC 2.4.2.14). Catalysed by amidophosphoribosyltransferase: purF (BN148_0196c).
2) 5-Phosphoribosylamine => 5'-Phosphoribosylglycinamide. ATP + 5-Phosphoribosylamine + Glycine <=> ADP + Orthophosphate + 5'-Phosphoribosylglycinamide (R04144, EC 6.3.4.13). Catalysed by phosphoribosylamine---glycine ligase: purD (BN148_1250).
3) 5'-Phosphoribosylglycinamide => 5'-Phosphoribosyl-N-formylglycinamide. 10-Formyltetrahydrofolate + 5'-Phosphoribosylglycinamide <=> Tetrahydrofolate + 5'-Phosphoribosyl-N-formylglycinamide (R04325, EC 2.1.2.2). Catalysed by phosphoribosylglycinamide formyltransferase 1: purN (BN148_0187c).
4) 5'-Phosphoribosyl-N-formylglycinamide => 2-(Formamido)-N1-(5'-phosphoribosyl)acetamidine. ATP + 5'-Phosphoribosyl-N-formylglycinamide + L-Glutamine + H2O <=> ADP + Orthophosphate + 2-(Formamido)-N1-(5'-phosphoribosyl)acetamidine + L-Glutamate (R04463, EC 6.3.5.3). Catalysed by phosphoribosylformylglycinamidine synthase subunit PurS: purS (BN148_0513); phosphoribosylformylglycinamidine synthase subunit PurQ / glutaminase: purQ (BN148_0514); phosphoribosylformylglycinamidine synthase subunit PurL: purL (BN148_0955c).
5) 2-(Formamido)-N1-(5'-phosphoribosyl)acetamidine => Aminoimidazole ribotide. ATP + 2-(Formamido)-N1-(5'-phosphoribosyl)acetamidine <=> ADP + Orthophosphate + Aminoimidazole ribotide (R04208, EC 6.3.3.1). Catalysed by phosphoribosylformylglycinamidine cyclo-ligase: purM (BN148_1529c).
6) Aminoimidazole ribotide => 5-Carboxyamino-1-(5-phospho-D-ribosyl)imidazole. Reaction R07404. No gene is listed for this step.
7) 5-Carboxyamino-1-(5-phospho-D-ribosyl)imidazole <=> 1-(5-Phospho-D-ribosyl)-5-amino-4-imidazolecarboxylate (R07405, EC 5.4.99.18). Catalysed by 5-(carboxyamino)imidazole ribonucleotide mutase: purE (BN148_0702).
8) 1-(5-Phospho-D-ribosyl)-5-amino-4-imidazolecarboxylate <=> 1-(5'-Phosphoribosyl)-5-amino-4-(N-succinocarboxamide)-imidazole. ATP + 1-(5-Phospho-D-ribosyl)-5-amino-4-imidazolecarboxylate + L-Aspartate <=> ADP + Orthophosphate + 1-(5'-Phosphoribosyl)-5-amino-4-(N-succinocarboxamide)-imidazole (R04591, EC 6.3.2.6). Catalysed by phosphoribosylaminoimidazole-succinocarboxamide synthase: purC (BN148_0512).
9) 1-(5'-Phosphoribosyl)-5-amino-4-(N-succinocarboxamide)-imidazole <=> 1-(5'-Phosphoribosyl)-5-amino-4-imidazolecarboxamide. 1-(5'-Phosphoribosyl)-5-amino-4-(N-succinocarboxamide)-imidazole <=> Fumarate + 1-(5'-Phosphoribosyl)-5-amino-4-imidazolecarboxamide (R04559, EC 4.3.2.2). Catalysed by adenylosuccinate lyase: purB.
10) 1-(5'-Phosphoribosyl)-5-amino-4-imidazolecarboxamide => 1-(5'-Phosphoribosyl)-5-formamido-4-imidazolecarboxamide. 10-Formyltetrahydrofolate + 1-(5'-Phosphoribosyl)-5-amino-4-imidazolecarboxamide <=> Tetrahydrofolate + 1-(5'-Phosphoribosyl)-5-formamido-4-imidazolecarboxamide (R04560, EC 2.1.2.3). Catalysed by phosphoribosylaminoimidazolecarboxamide formyltransferase / IMP cyclohydrolase: purH (BN148_0953c).
11) 1-(5'-Phosphoribosyl)-5-formamido-4-imidazolecarboxamide <=> IMP. IMP + H2O <=> 1-(5'-Phosphoribosyl)-5-formamido-4-imidazolecarboxamide (R01127, EC 3.5.4.10). Catalysed by phosphoribosylaminoimidazolecarboxamide formyltransferase / IMP cyclohydrolase: purH.

[Reaction sequence 5 (genes listed for only part of it)]
1) AMP => IMP. Reaction R00181. No gene is listed for this step.
2) IMP => Inosine. IMP + H2O <=> Inosine + Orthophosphate (R01126, EC 3.1.3.5). Catalysed by 5'/3'-nucleotidase: surE (BN148_0293).
3) From the substrate of step 1: AMP => Adenosine. AMP + H2O <=> Adenosine + Orthophosphate (R00183, EC 3.1.3.5). Catalysed by 5'/3'-nucleotidase: surE.
4) Adenosine => Inosine. Adenosine + H2O <=> Inosine + Ammonia (R01560, EC 3.5.4.4). Catalysed by purine-nucleoside/S-methyl-5'-thioadenosine phosphorylase / adenosine deaminase: BN148_1217c.
5) Inosine <=> Hypoxanthine. Inosine + Orthophosphate <=> Hypoxanthine + alpha-D-Ribose 1-phosphate (R01863, EC 2.4.2.1). Catalysed by purine-nucleoside/S-methyl-5'-thioadenosine phosphorylase / adenosine deaminase: BN148_1217c.
6) Hypoxanthine => Xanthine. Reaction R01768 or R01769. No gene is listed for this step.
7) Xanthine => Urate. Reaction R02103 or R02107. No gene is listed for this step.

[Reaction sequence 6 (genes listed for only part of it)]
1) GMP => Guanosine. GMP + H2O <=> Guanosine + Orthophosphate (R01227, EC 3.1.3.5). Catalysed by 5'/3'-nucleotidase: surE.
2) Guanosine <=> Guanine. Guanosine + Orthophosphate <=> Guanine + alpha-D-Ribose 1-phosphate (R02147, EC 2.4.2.1). Catalysed by purine-nucleoside/S-methyl-5'-thioadenosine phosphorylase / adenosine deaminase: BN148_1217c.
3) Guanine => Xanthine. Reaction R01676. No gene is listed for this step.
4) Xanthine => Urate. Reaction R02103 or R02107. No gene is listed for this step.

[Further reactions]
* 5-Hydroxyisourate => 5-Hydroxy-2-oxo-4-ureido-2,5-dihydro-1H-imidazole-5-carboxylate. 5-Hydroxyisourate + H2O <=> 5-Hydroxy-2-oxo-4-ureido-2,5-dihydro-1H-imidazole-5-carboxylate (R06601, EC 3.5.2.17). Catalysed by 5-hydroxyisourate hydrolase: BN148_0715.
* D-Ribose 5-phosphate => 5-Phospho-alpha-D-ribose 1-diphosphate. ATP + D-Ribose 5-phosphate <=> AMP + 5-Phospho-alpha-D-ribose 1-diphosphate (R01049, EC 2.7.6.1). Catalysed by ribose-phosphate pyrophosphokinase: prsA (BN148_0918c).
* 1-(5'-Phosphoribosyl)-5-amino-4-imidazolecarboxamide <=> 5-Amino-4-imidazolecarboxyamide. 1-(5'-Phosphoribosyl)-5-amino-4-imidazolecarboxamide + Diphosphate <=> 5-Amino-4-imidazolecarboxyamide + 5-Phospho-alpha-D-ribose 1-diphosphate (R04378, EC 2.4.2.7). Catalysed by adenine phosphoribosyltransferase: apt (BN148_0927).
* dAMP <=> dADP. ATP + dAMP <=> ADP + dADP (R01547, EC 2.7.4.3). Catalysed by adenylate kinase: adk.
* dAMP <=> Deoxyadenosine. dAMP + H2O <=> Deoxyadenosine + Orthophosphate (R02088, EC 3.1.3.5). Catalysed by 5'/3'-nucleotidase: surE.
* AMP <=> Adenine. AMP + Diphosphate <=> Adenine + 5-Phospho-alpha-D-ribose 1-diphosphate (R00190, EC 2.4.2.7). Catalysed by adenine phosphoribosyltransferase: apt.
* Adenosine <=> Adenine. Adenosine + Orthophosphate <=> Adenine + alpha-D-Ribose 1-phosphate (R01561, EC 2.4.2.1). Catalysed by purine-nucleoside/S-methyl-5'-thioadenosine phosphorylase / adenosine deaminase: BN148_1217c.
* Xanthine => Xanthosine 5'-phosphate. Xanthosine 5'-phosphate + Diphosphate <=> Xanthine + 5-Phospho-alpha-D-ribose 1-diphosphate (R02142, EC 2.4.2.22). Catalysed by xanthine phosphoribosyltransferase: BN148_1370.
* Xanthosine 5'-phosphate => Xanthosine. Xanthosine 5'-phosphate + H2O <=> Xanthosine + Orthophosphate (R02719, EC 3.1.3.5). Catalysed by 5'/3'-nucleotidase: surE.
* ADP => P1,P4-Bis(5'-adenosyl)tetraphosphate. ADP + ATP <=> Orthophosphate + P1,P4-Bis(5'-adenosyl)tetraphosphate (R00126, EC 2.7.7.53). Catalysed by ATP adenylyltransferase: BN148_0499.
* Guanine => GMP. GMP + Diphosphate <=> Guanine + 5-Phospho-alpha-D-ribose 1-diphosphate (R01229, EC 2.4.2.22). Catalysed by xanthine phosphoribosyltransferase: BN148_1370.
* dGTP => dGMP. dGTP + H2O <=> dGMP + Diphosphate (R01855, EC 3.6.1.-). Catalysed by XTP/dITP diphosphohydrolase: BN148_1374c.
* dGMP <=> Deoxyguanosine. dGMP + H2O <=> Deoxyguanosine + Orthophosphate (R01968, EC 3.1.3.5). Catalysed by 5'/3'-nucleotidase: surE.
* dGMP <=> dGDP. ATP + dGMP <=> ADP + dGDP (R02090, EC 2.7.4.8). Catalysed by guanylate kinase: gmk.
* N6-Succino-2-amino-2'-deoxyadenylate => dZMP. N6-Succino-2-amino-2'-deoxyadenylate <=> dZMP + Fumarate (R12851, EC 4.3.2.2). Catalysed by adenylosuccinate lyase: purB.
* dZMP => dZDP. dZMP + ATP <=> dZDP + ADP (R12852, EC 2.7.4.8). Catalysed by guanylate kinase: gmk.
* dZDP => dZTP. dZDP + ATP <=> dZTP + ADP (R12853, EC 2.7.4.6). Catalysed by nucleoside-diphosphate kinase: ndk.
* GTP => Guanosine 3'-diphosphate 5'-triphosphate. ATP + GTP <=> AMP + Guanosine 3'-diphosphate 5'-triphosphate (R00429, EC 2.7.6.5). Catalysed by GTP diphosphokinase / guanosine-3',5'-bis(diphosphate) 3'-diphosphatase: spoT (BN148_1272c).
* Guanosine 3'-diphosphate 5'-triphosphate <=> Guanosine 3',5'-bis(diphosphate). Guanosine 3'-diphosphate 5'-triphosphate + H2O <=> Guanosine 3',5'-bis(diphosphate) + Orthophosphate (R03409, EC 3.6.1.11, 3.6.1.40). Catalysed by exopolyphosphatase / guanosine-5'-triphosphate,3'-diphosphate pyrophosphatase: BN148_0353c, BN148_1237c.
* Guanosine 3',5'-bis(diphosphate) <=> GDP. Guanosine 3',5'-bis(diphosphate) + H2O <=> GDP + Diphosphate (R00336, EC 3.1.7.2). Catalysed by GTP diphosphokinase / guanosine-3',5'-bis(diphosphate) 3'-diphosphatase: spoT.
* IDP <=> ITP. ATP + IDP <=> ADP + ITP (R00722, EC 2.7.4.6). Catalysed by nucleoside-diphosphate kinase: ndk.
* ITP => IMP. ITP + H2O <=> IMP + Diphosphate (R00720, EC 3.6.1.66). Catalysed by XTP/dITP diphosphohydrolase: BN148_1374c.
* alpha-D-Ribose 1-phosphate <=> D-Ribose 5-phosphate (R01057, EC 5.4.2.2). Catalysed by phosphomannomutase / phosphoglucomutase: BN148_1407c.
* XTP => Xanthosine 5'-phosphate. XTP + H2O <=> Xanthosine 5'-phosphate + Diphosphate (R02720, EC 3.6.1.66). Catalysed by XTP/dITP diphosphohydrolase: BN148_1374c.
* dIDP <=> dITP. ATP + dIDP <=> ADP + dITP (R03530, EC 2.7.4.6). Catalysed by nucleoside-diphosphate kinase: ndk.
* dITP => 2'-Deoxyinosine 5'-phosphate. dITP + H2O <=> 2'-Deoxyinosine 5'-phosphate + Diphosphate (R03531, EC 3.6.1.66). Catalysed by XTP/dITP diphosphohydrolase: BN148_1374c.
* 3'-AMP => Adenosine. 3'-AMP + H2O <=> Adenosine + Orthophosphate (R01562, EC 3.1.3.6). Catalysed by 5'/3'-nucleotidase: surE.
* Guanosine 3'-phosphate => Guanosine. Guanosine 3'-phosphate + H2O <=> Guanosine + Orthophosphate (R02148, EC 3.1.3.6). Catalysed by 5'/3'-nucleotidase: surE.
* Sulfate => Adenylyl sulfate. ATP + Sulfate <=> Diphosphate + Adenylyl sulfate (R00529, EC 2.7.7.4). Catalysed by sulfate adenylyltransferase: BN148_1609.
* Adenylyl sulfate => P1,P4-Bis(5'-adenosyl)tetraphosphate. Adenylyl sulfate + ATP <=> Sulfate + P1,P4-Bis(5'-adenosyl)tetraphosphate (R01618, EC 2.7.7.53). Catalysed by ATP adenylyltransferase: BN148_0499.

Name of this pathway: Purine metabolism - Campylobacter jejuni subsp. jejuni NCTC 11168-BN148
KEGG pathway cjb00230
Class: Metabolism > Nucleotide metabolism

[Modules complete in this genome]
* Adenine ribonucleotide biosynthesis, IMP => ADP,ATP (M00049)
* Guanine ribonucleotide biosynthesis, IMP => GDP,GTP (M00050)
* Deoxyribonucleotide biosynthesis, ADP/GDP/CDP/UDP => dATP/dGTP/dCTP/dUTP (M00053)
* PRPP biosynthesis, ribose-5P => PRPP (M00005)
